Cardiolipin Biosynthesis CL(20:5(5Z,8Z,11Z,14Z,17Z)/16:1(9Z)/20:2(11Z,14Z)/16:1(9Z)) (SMP0689373)

Organism: Rattus norvegicus
Category: Metabolite Pathway / Metabolic
Propagated by homology from SMP023

Description
Cardiolipin (CL) is an important component of the inner mitochondrial membrane where it constitutes about 20% of the total lipid composition. It is essential for the optimal function of numerous enzymes that are involved in mitochondrial energy metabolism (Wikipedia). Cardiolipin biosynthesis occurs mainly in the mitochondria, but there also exists an alternative synthesis route for CDP-diacylglycerol that takes place in the endoplasmic reticulum. This second route may supplement this pathway. All membrane-localized enzymes are coloured dark green in the image. First, dihydroxyacetone phosphate (or glycerone phosphate) from glycolysis is used by the cytosolic enzyme glycerol-3-phosphate dehydrogenase [NAD(+)] to synthesize sn-glycerol 3-phosphate. Second, the mitochondrial outer membrane enzyme glycerol-3-phosphate acyltransferase esterifies an acyl-group to the sn-1 position of sn-glycerol 3-phosphate to form 1-acyl-sn-glycerol 3-phosphate (lysophosphatidic acid or LPA). Third, the enzyme 1-acyl-sn-glycerol-3-phosphate acyltransferase converts LPA into phosphatidic acid (PA or 1,2-diacyl-sn-glycerol 3-phosphate) by esterifying an acyl-group to the sn-2 position of the glycerol backbone. PA is then transferred to the inner mitochondrial membrane to continue cardiolipin synthesis. Fourth, magnesium-dependent phosphatidate cytidylyltransferase catalyzes the conversion of PA into CDP-diacylglycerol. Fifth, CDP-diacylglycerol--glycerol-3-phosphate 3-phosphatidyltransferase synthesizes phosphatidylglycerophosphate (PGP). Sixth, phosphatidylglycerophosphatase and protein-tyrosine phosphatase dephosphorylates PGP to form phosphatidylglycerol (PG). Last, cardiolipin synthase catalyzes the synthesis of cardiolipin by transferring a phosphatidyl group from a second CDP-diacylglycerol to PG. It requires a divalent metal cation cofactor.

References
PMID 15057822, PMID 22673903, PMID 15489334, PMID 15632090